BiGGr 1392854_3, a genome-scale metabolic model of Escherichia coli M8 (genome 1392854.3): subsystems with one or two reactions
The model file names no subsystems; reactions are grouped by the subsystem or pathway that their identifiers have in BiGG, VMH, KEGG or MetaCyc, so a group may be only a fragment of its pathway.

- H2O + diphosphate(3-) → hydron + 2 phosphate in the cytosol. inorganic diphosphatase, encoded by MCKOFHNF_03110 or MCKOFHNF_02796 or MCKOFHNF_04770.
Subsystem: Inorganic polyphosphates metabolism

- (S)-malate(2-) + NAD(1-) ⇌ hydron + NADH(2-) + oxaloacetate(2-) in the cytosol. malate dehydrogenase (EC 1.1.1.299, 1.1.1.37), encoded by MCKOFHNF_03691.
Subsystem: Vitamins & Cofactor Biosynthesis

- H2O + NAD(1-) → adenosine 5'-monophosphate(2-) + 2 hydron + NMN(-) in the cytosol. NAD diphosphatase (EC 3.6.1.22, 3.6.1.9), encoded by MCKOFHNF_04468 or MCKOFHNF_02710.
Subsystem: Nicotinate and nicotinamide metabolism

- phosphonatoenolpyruvate + UDP-N-acetyl-alpha-D-glucosamine(2-) → phosphate + UDP-N-acetyl-3-O-(1-carboxylatovinyl)-alpha-D-glucosamine(3-) in the cytosol. UDP-N-acetylglucosamine 1-carboxyvinyltransferase, encoded by MCKOFHNF_03650.
Subsystem: Cell Wall/Membrane/Envelope Metabolism

- 2-amino-6-(hydroxymethyl)-7,8-dihydropteridin-4-ol + ATP(4-) → (2-amino-4-hydroxy-7,8-dihydropteridin-6-yl)methyl diphosphate(3-) + adenosine 5'-monophosphate(2-) + hydron in the cytosol. 6-hydroxymethyl-dihydropterin pyrophosphokinase, encoded by MCKOFHNF_00139.
Subsystem: Folate biosynthesis

- 2 H2O + dioxygen + 7H-purine-2,6,8-triol → 1-(5-hydroxy-2-oxo-2,3-dihydroimidazol-4-yl)urea + CO2 + hydrogen peroxide in the cytosol. uricase (EC 1.7.3.3), no gene assigned.
Subsystem: Nucleotides and nucleic acids

- ATP(4-) + D-tagatopyranose 1-phosphate(2-) → ADP(3-) + hydron + D-tagatofuranose 1,6-bisphosphate(4-) in the cytosol. Phosphofructokinase, encoded by MCKOFHNF_04382.
Subsystem: Carbohydrate Metabolism

- L-aspartate(1-) + carbamoyl phosphate(2-) → N-carbamoyl-L-aspartate(2-) + hydron + phosphate in the cytosol. aspartate carbamoyltransferase (EC 2.1.3.2), encoded by (MCKOFHNF_04788 and MCKOFHNF_04789) or MCKOFHNF_04789.
Subsystem: Pyrimidine metabolism

- H2O + O-phosphonato-L-homoserine(2-) → phosphate + L-threonine zwitterion in the cytosol. threonine synthase, encoded by MCKOFHNF_00003.
- H2O + L-histidinol phosphate(1-) → L-histidinol(1+) + phosphate in the cytosol. histidinol-phosphatase, encoded by MCKOFHNF_02347.
Subsystem: Amino Acid Metabolism

- betaine aldehyde + H2O + NAD(1-) → glycine betaine + 2 hydron + NADH(2-) in the cytosol. betaine-aldehyde dehydrogenase (EC 1.2.1.8), encoded by MCKOFHNF_00405.
Subsystem: Glycine, serine and threonine metabolism

- betaine aldehyde + H2O + NADP(3-) → glycine betaine + 2 hydron + NADPH(4-) in the cytosol. betaine-aldehyde dehydrogenase (EC 1.2.1.8), encoded by MCKOFHNF_00405.
Subsystem: Alternate Carbon and Nitrogen source, Amines and Polyamines Metabolism

- H2O + melibiose → alpha-D-galactose + D-glucopyranose in the cytosol. a-galactosidase (melibiose) (EC 3.2.1.20, 3.2.1.22), encoded by MCKOFHNF_04655.
Subsystem: Galactose metabolism

- H2O + 1-(5-phosphonato-beta-D-ribosyl)-5'-AMP(4-) → 1-(5-phospho-beta-D-ribosyl)-5-[(5-phospho-beta-D-ribosylamino)methylideneamino]imidazole-4-carboxamide(4-) in the cytosol. phosphoribosyl-AMP cyclohydrolase (EC 3.5.4.19), encoded by MCKOFHNF_02351.
Subsystem: Amino acids and related molecules

- 2 hydrogen peroxide → 2 H2O + dioxygen in the cytosol. catalase (EC 1.11.1.21, 1.11.1.6), encoded by MCKOFHNF_01917 or MCKOFHNF_04413.
Subsystem: ROS Detoxification

- choline + NAD(1-) → betaine aldehyde + hydron + NADH(2-) in the cytosol. choline dehydrogenase (EC 1.1.1, 1.1.1.1), encoded by MCKOFHNF_00404.
Subsystem: Other Amino Acid Metabolism

- ATP(4-) + D-gluconate → 6-phosphonatooxy-D-gluconate + ADP(3-) + hydron in the cytosol. gluconokinase (EC 2.7.1.12), encoded by MCKOFHNF_03881.
- 2-hydroxy-3-oxopropanoate + hydron + NADH(2-) ⇌ D-glycerate + NAD(1-) in the cytosol. tartronate semialdehyde reductase (EC 1.1.1, 1.1.1.60), encoded by MCKOFHNF_00599 or MCKOFHNF_03583.
Subsystem: Carbohydrates and related molecules

- trans-aconitate(3-) + (S)-S-adenosyl-L-methionine → (2E)-3-(methoxycarbonyl)pent-2-enedioate(2-) + S-adenosyl-L-homocysteine zwitterion in the cytosol. Trans-aconitate methyltransferase (EC 2.1.1.144), encoded by MCKOFHNF_01726.
- trans-aconitate(3-) ⇌ cis-aconitate(3-) in the cytosol. aconitate isomerase (spontaneous) (EC 5.3.3.7), spontaneous (no gene).
Subsystem: Alternate Carbon

- ATP(4-) + H2O → ADP(3-) + hydron + phosphate in the cytosol. ATP maintenance requirement (EC 3.6.1.15, 3.6.1.3, 3.6.1.5), no gene assigned.
Subsystem: Biomass and maintenance functions

- coenzyme A(4-) + 3-oxoadipyl-CoA(5-) → acetyl-CoA(4-) + succinyl-CoA(5-) in the cytosol. 3-oxoadipyl-CoA thiolase (EC 2.3.1.16, 2.3.1.174), encoded by MCKOFHNF_01606.
Subsystem: Benzoate degradation

- 2 glutathionate(1-) + hydrogen peroxide → glutathione disulfide(2-) + 2 H2O in the cytosol. glutathione peridoxase (EC 1.11.1.9), encoded by MCKOFHNF_01894.
Subsystem: Glutathione metabolism

- NADP(3-) + pyridoxine → hydron + NADPH(4-) + pyridoxal in the cytosol. Pyridoxine:NADP+4-oxidoreductase (EC 1.1.1.65), encoded by MCKOFHNF_01610.
Subsystem: Vitamin B6 metabolism